Glycerophospholipid metabolism in Trabulsiella guamensis ATCC 49490 (part 2 of 2)
Subsystem of AGORA 1.03 Trabulsiella guamensis ATCC 49490, a genome-scale metabolic model of Trabulsiella guamensis ATCC 49490. It holds 234 reactions and 32 genes.

113. isoheptadecanoyl-phosphatidylserine decarboxylase
   H+ + Phosphatidylserine (15-methyl-hexadecanoyl, iso-C17) -> CO2 + Phosphatidylethanolamine (15-methyl-hexadecanoyl, iso-C17)  (cytosol)
   Genes: g.244739.CDS.2237

114. glycerol-3-phosphate dehydrogenase (ubiquinone-8)
   Glycerol 3-phosphate + Ubiquinone-8 -> Dihydroxyacetone phosphate + Ubiquinol-8  (cytosol)
   Genes: g.244739.CDS.3068 or (g.244739.CDS.2592 and g.244739.CDS.2531)

115. glycerol-3-phosphate dehydrogenase (menaquinone-8)
   Glycerol 3-phosphate + Menaquinone 8 -> Dihydroxyacetone phosphate + Menaquinol 8  (cytosol)
   Genes: g.244739.CDS.3068 or (g.244739.CDS.2592 and g.244739.CDS.2531)

116. glycerol-3-phosphate dehydrogenase (demethylmenaquinone-8), EC 1.1.99.5
   2-Demethylmenaquinone 8 + Glycerol 3-phosphate -> 2-Demethylmenaquinol 8 + Dihydroxyacetone phosphate  (cytosol)
   Genes: g.244739.CDS.3068 or (g.244739.CDS.2531 and g.244739.CDS.2592)

117. glycerol 3 phosphate dehydrogenase FAD irreversible
   FAD + Glycerol 3-phosphate -> Dihydroxyacetone phosphate + FADH2  (cytosol)
   Genes: g.244739.CDS.2531 or g.244739.CDS.3068 or g.244739.CDS.2592

118. Phosphatidylglycerol synthase (n-C12:0), EC 2.7.8.5
   CDP-1,2-didodecanoylglycerol + Glycerol 3-phosphate -> CMP + H+ + Phosphatidylglycerophosphate (didodecanoyl, n-C12:0)  (cytosol)
   Genes: g.244739.CDS.229 or g.244739.CDS.2096

119. phosphatidylglycerol phosphate phosphatase (n-C14:0), EC 3.1.3.27
   H2O + Phosphatidylglycerophosphate (didodecanoyl, n-C12:0) -> Phosphatidylglycerol (didodecanoyl, n-C12:0) + phosphate  (cytosol)
   Genes: g.244739.CDS.1595 or g.244739.CDS.922

120. Phospholipase A1 (phosphatidylglycerol, n-C12:0)
   H2O + Phosphatidylglycerol (didodecanoyl, n-C12:0) -> 2-Acyl-sn-glycero-3-phosphoglycerol (n-C12:0) + laurate + H+  (cytosol)
   Genes: g.244739.CDS.3149

121. Lysophospholipase L2 (2-acylglycerophosphoglycerol, n-C12:0)
   2-Acyl-sn-glycero-3-phosphoglycerol (n-C12:0) + H2O -> laurate + Glycerophosphoglycerol + H+  (cytosol)
   Genes: g.244739.CDS.3559

122. Glycerophosphodiester phosphodiesterase (Glycerophosphoglycerol), EC 3.1.4.46
   Glycerophosphoglycerol + H2O -> Glycerol 3-phosphate + Glycerol + H+  (cytosol)
   Genes: g.244739.CDS.2985 or g.244739.CDS.2647

123. Phosphatidylglycerol synthase (n-C14:0)
   CDP-1,2-ditetradecanoylglycerol + Glycerol 3-phosphate -> CMP + H+ + Phosphatidylglycerophosphate (ditetradecanoyl, n-C14:0)  (cytosol)
   Genes: g.244739.CDS.2096 or g.244739.CDS.229

124. phosphatidylglycerol phosphate phosphatase (n-C14:0)
   H2O + Phosphatidylglycerophosphate (ditetradecanoyl, n-C14:0) -> Phosphatidylglycerol (ditetradecanoyl, n-C14:0) + phosphate  (cytosol)
   Genes: g.244739.CDS.1595 or g.244739.CDS.922

125. Phospholipase A1 (phosphatidylglycerol, n-C14:0)
   H2O + Phosphatidylglycerol (ditetradecanoyl, n-C14:0) -> 2-Acyl-sn-glycero-3-phosphoglycerol (n-C14:0) + H+ + tetradecanoate (n-C14:0)  (cytosol)
   Genes: g.244739.CDS.3149

126. Lysophospholipase L2 (2-acylglycerophosphoglycerol, n-C14:0)
   2-Acyl-sn-glycero-3-phosphoglycerol (n-C14:0) + H2O -> Glycerophosphoglycerol + H+ + tetradecanoate (n-C14:0)  (cytosol)
   Genes: g.244739.CDS.3559

127. Phospholipase A2 (phosphatidylglycerol, n-C14:0)
   H2O + Phosphatidylglycerol (ditetradecanoyl, n-C14:0) -> 1-Acyl-sn-glycero-3-phosphoglycerol (n-C14:0) + H+ + tetradecanoate (n-C14:0)  (cytosol)
   Genes: g.244739.CDS.3149

128. Lysophospholipase L1 (2-acylglycerophosphoglycerol, n-C14:0)
   1-Acyl-sn-glycero-3-phosphoglycerol (n-C14:0) + H2O -> Glycerophosphoglycerol + H+ + tetradecanoate (n-C14:0)  (cytosol)
   Genes: g.244739.CDS.3559

129. Phosphatidylglycerol synthase (n-C14:1)
   CDP-1,2-ditetradec-7-enoylglycerol + Glycerol 3-phosphate -> CMP + H+ + Phosphatidylglycerophosphate (ditetradec-7-enoyl, n-C14:1)  (cytosol)
   Genes: g.244739.CDS.229 or g.244739.CDS.2096

130. phosphatidylglycerol phosphate phosphatase (n-C14:1)
   H2O + Phosphatidylglycerophosphate (ditetradec-7-enoyl, n-C14:1) -> Phosphatidylglycerol (ditetradec-7-enoyl, n-C14:1) + phosphate  (cytosol)
   Genes: g.244739.CDS.1595 or g.244739.CDS.922

131. Phospholipase A1 (phosphatidylglycerol, n-C14:1)
   H2O + Phosphatidylglycerol (ditetradec-7-enoyl, n-C14:1) -> 2-Acyl-sn-glycero-3-phosphoglycerol (n-C14:1) + H+ + tetradecenoate (n-C14:1)  (cytosol)
   Genes: g.244739.CDS.3149

132. Lysophospholipase L2 (2-acylglycerophosphoglycerol, n-C14:1)
   2-Acyl-sn-glycero-3-phosphoglycerol (n-C14:1) + H2O -> Glycerophosphoglycerol + H+ + tetradecenoate (n-C14:1)  (cytosol)
   Genes: g.244739.CDS.3559

133. Phospholipase A2 (phosphatidylglycerol, n-C14:1)
   H2O + Phosphatidylglycerol (ditetradec-7-enoyl, n-C14:1) -> 1-Acyl-sn-glycero-3-phosphoglycerol (n-C14:1) + H+ + tetradecenoate (n-C14:1)  (cytosol)
   Genes: g.244739.CDS.3149

134. Lysophospholipase L1 (2-acylglycerophosphoglycerol, n-C14:1)
   1-Acyl-sn-glycero-3-phosphoglycerol (n-C14:1) + H2O -> Glycerophosphoglycerol + H+ + tetradecenoate (n-C14:1)  (cytosol)
   Genes: g.244739.CDS.3559

135. Phosphatidylglycerol synthase (n-C16:0), EC 2.7.8.5
   CDP-1,2-dihexadecanoylglycerol + Glycerol 3-phosphate -> CMP + H+ + Phosphatidylglycerophosphate (dihexadecanoyl, n-C16:0)  (cytosol)
   Genes: g.244739.CDS.229 or g.244739.CDS.2096

136. phosphatidylglycerol phosphate phosphatase (n-C16:0), EC 3.1.3.27
   H2O + Phosphatidylglycerophosphate (dihexadecanoyl, n-C16:0) -> Phosphatidylglycerol (dihexadecanoyl, n-C16:0) + phosphate  (cytosol)
   Genes: g.244739.CDS.1595 or g.244739.CDS.922

137. Phospholipase A1 (phosphatidylglycerol, n-C16:0)
   H2O + Phosphatidylglycerol (dihexadecanoyl, n-C16:0) -> 2-Acyl-sn-glycero-3-phosphoglycerol (n-C16:0) + H+ + Hexadecanoate (n-C16:0)  (cytosol)
   Genes: g.244739.CDS.3149

138. Lysophospholipase L2 (2-acylglycerophosphoglycerol, n-C16:0)
   2-Acyl-sn-glycero-3-phosphoglycerol (n-C16:0) + H2O -> Glycerophosphoglycerol + H+ + Hexadecanoate (n-C16:0)  (cytosol)
   Genes: g.244739.CDS.3559

139. Phospholipase A2 (phosphatidylglycerol, n-C16:0)
   H2O + Phosphatidylglycerol (dihexadecanoyl, n-C16:0) -> 1-Acyl-sn-glycero-3-phosphoglycerol (n-C16:0) + H+ + Hexadecanoate (n-C16:0)  (cytosol)
   Genes: g.244739.CDS.3149

140. Lysophospholipase L1 (2-acylglycerophosphoglycerol, n-C16:0)
   1-Acyl-sn-glycero-3-phosphoglycerol (n-C16:0) + H2O -> Glycerophosphoglycerol + H+ + Hexadecanoate (n-C16:0)  (cytosol)
   Genes: g.244739.CDS.3559

141. Phosphatidylglycerol synthase (n-C16:1), EC 2.7.8.5
   CDP-1,2-dihexadec-9-enoylglycerol + Glycerol 3-phosphate -> CMP + H+ + Phosphatidylglycerophosphate (dihexadec-9-enoyl, n-C16:1)  (cytosol)
   Genes: g.244739.CDS.2096 or g.244739.CDS.229

142. phosphatidylglycerol phosphate phosphatase (n-C16:1), EC 3.1.3.27
   H2O + Phosphatidylglycerophosphate (dihexadec-9-enoyl, n-C16:1) -> Phosphatidylglycerol (dihexadec-9-enoyl, n-C16:1) + phosphate  (cytosol)
   Genes: g.244739.CDS.1595 or g.244739.CDS.922

143. Phospholipase A1 (phosphatidylglycerol, n-C16:1)
   H2O + Phosphatidylglycerol (dihexadec-9-enoyl, n-C16:1) -> 2-Acyl-sn-glycero-3-phosphoglycerol (n-C16:1) + H+ + Hexadecenoate (n-C16:1)  (cytosol)
   Genes: g.244739.CDS.3149

144. Lysophospholipase L2 (2-acylglycerophosphoglycerol, n-C16:1)
   2-Acyl-sn-glycero-3-phosphoglycerol (n-C16:1) + H2O -> Glycerophosphoglycerol + H+ + Hexadecenoate (n-C16:1)  (cytosol)
   Genes: g.244739.CDS.3559

145. Phospholipase A2 (phosphatidylglycerol, n-C16:1)
   H2O + Phosphatidylglycerol (dihexadec-9-enoyl, n-C16:1) -> 1-Acyl-sn-glycero-3-phosphoglycerol (n-C16:1) + H+ + Hexadecenoate (n-C16:1)  (cytosol)
   Genes: g.244739.CDS.3149

146. Lysophospholipase L1 (2-acylglycerophosphoglycerol, n-C16:1)
   1-Acyl-sn-glycero-3-phosphoglycerol (n-C16:1) + H2O -> Glycerophosphoglycerol + H+ + Hexadecenoate (n-C16:1)  (cytosol)
   Genes: g.244739.CDS.3559

147. Phosphatidylglycerol synthase (n-C18:0), EC 2.7.8.5
   CDP-1,2-dioctadecanoylglycerol + Glycerol 3-phosphate -> CMP + H+ + Phosphatidylglycerophosphate (dioctadecanoyl, n-C18:0)  (cytosol)
   Genes: g.244739.CDS.229 or g.244739.CDS.2096

148. phosphatidylglycerol phosphate phosphatase (n-C18:0), EC 3.1.3.27
   H2O + Phosphatidylglycerophosphate (dioctadecanoyl, n-C18:0) -> Phosphatidylglycerol (dioctadecanoyl, n-C18:0) + phosphate  (cytosol)
   Genes: g.244739.CDS.1595 or g.244739.CDS.922

149. Phospholipase A1 (phosphatidylglycerol, n-C18:0)
   H2O + Phosphatidylglycerol (dioctadecanoyl, n-C18:0) -> 2-Acyl-sn-glycero-3-phosphoglycerol (n-C18:0) + H+ + octadecanoate (n-C18:0)  (cytosol)
   Genes: g.244739.CDS.3149

150. Lysophospholipase L2 (2-acylglycerophosphoglycerol, n-C18:0)
   2-Acyl-sn-glycero-3-phosphoglycerol (n-C18:0) + H2O -> Glycerophosphoglycerol + H+ + octadecanoate (n-C18:0)  (cytosol)
   Genes: g.244739.CDS.3559

151. Phospholipase A1 (phosphatidylethanolamine, n-C18:0), reversed
   2-Acyl-sn-glycero-3-phosphoethanolamine (n-C18:0) + H+ + octadecanoate (n-C18:0) -> H2O + phosphatidylethanolamine (dioctadecanoyl, n-C18:0)  (cytosol)
   Genes: g.244739.CDS.3149

152. Phospholipase A2 (phosphatidylethanolamine, n-C18:0)
   H2O + phosphatidylethanolamine (dioctadecanoyl, n-C18:0) -> 1-Acyl-sn-glycero-3-phosphoethanolamine (n-C18:0) + H+ + octadecanoate (n-C18:0)  (cytosol)
   Genes: g.244739.CDS.3149

153. Lysophospholipase L1 (2-acylglycerophosphoethanolamine, n-C18:0)
   1-Acyl-sn-glycero-3-phosphoethanolamine (n-C18:0) + H2O -> sn-Glycero-3-phosphoethanolamine + H+ + octadecanoate (n-C18:0)  (cytosol)
   Genes: g.244739.CDS.3559

154. Glycerophosphodiester phosphodiesterase (Glycerophosphoethanolamine), EC 3.1.4.2, 3.1.4.46
   sn-Glycero-3-phosphoethanolamine + H2O -> Ethanolamine + Glycerol 3-phosphate + H+  (cytosol)
   Genes: g.244739.CDS.2985 or g.244739.CDS.2647

155. Phosphatidylglycerol synthase (n-C18:1), EC 2.7.8.5
   CDP-1,2-dioctadec-11-enoylglycerol + Glycerol 3-phosphate -> CMP + H+ + Phosphatidylglycerophosphate (dioctadec-11-enoyl, n-C18:1)  (cytosol)
   Genes: g.244739.CDS.2096 or g.244739.CDS.229

156. phosphatidylglycerol phosphate phosphatase (n-C18:1), EC 3.1.3.27
   H2O + Phosphatidylglycerophosphate (dioctadec-11-enoyl, n-C18:1) -> Phosphatidylglycerol (dioctadec-11-enoyl, n-C18:1) + phosphate  (cytosol)
   Genes: g.244739.CDS.1595 or g.244739.CDS.922

157. Phospholipase A1 (phosphatidylglycerol, n-C18:1)
   H2O + Phosphatidylglycerol (dioctadec-11-enoyl, n-C18:1) -> 2-Acyl-sn-glycero-3-phosphoglycerol (n-C18:1) + H+ + octadecenoate (n-C18:1)  (cytosol)
   Genes: g.244739.CDS.3149

158. Lysophospholipase L2 (2-acylglycerophosphoglycerol, n-C18:1)
   2-Acyl-sn-glycero-3-phosphoglycerol (n-C18:1) + H2O -> Glycerophosphoglycerol + H+ + octadecenoate (n-C18:1)  (cytosol)
   Genes: g.244739.CDS.3559

159. Phospholipase A2 (phosphatidylglycerol, n-C18:1)
   H2O + Phosphatidylglycerol (dioctadec-11-enoyl, n-C18:1) -> 1-Acyl-sn-glycero-3-phosphoglycerol (n-C18:1) + H+ + octadecenoate (n-C18:1)  (cytosol)
   Genes: g.244739.CDS.3149

160. Lysophospholipase L1 (2-acylglycerophosphoglycerol, n-C18:1)
   1-Acyl-sn-glycero-3-phosphoglycerol (n-C18:1) + H2O -> Glycerophosphoglycerol + H+ + octadecenoate (n-C18:1)  (cytosol)
   Genes: g.244739.CDS.3559

161. Phospholipase A2 (phosphatidylglycerol, n-C18:0)
   H2O + Phosphatidylglycerol (dioctadecanoyl, n-C18:0) -> 1-Acyl-sn-glycero-3-phosphoglycerol (n-C18:0) + H+ + octadecanoate (n-C18:0)  (cytosol)
   Genes: g.244739.CDS.3149

162. Lysophospholipase L1 (2-acylglycerophosphoglycerol, n-C18:0)
   1-Acyl-sn-glycero-3-phosphoglycerol (n-C18:0) + H2O -> Glycerophosphoglycerol + H+ + octadecanoate (n-C18:0)  (cytosol)
   Genes: g.244739.CDS.3559

163. Phospholipase A2 (phosphatidylglycerol, n-C12:0)
   H2O + Phosphatidylglycerol (didodecanoyl, n-C12:0) -> 1-Acyl-sn-glycero-3-phosphoglycerol (n-C12:0) + laurate + H+  (cytosol)
   Genes: g.244739.CDS.3149

164. Lysophospholipase L1 (2-acylglycerophosphoglycerol, n-C12:0)
   1-Acyl-sn-glycero-3-phosphoglycerol (n-C12:0) + H2O -> laurate + Glycerophosphoglycerol + H+  (cytosol)
   Genes: g.244739.CDS.3559

165. anteisopentadecanoyl-CDPdiacylglycerol-serine O-phosphatidyltransferase
   CDP-1,2-dianteisopentadecanoylglycerol (12-methyl-tetradecanoyl, anteiso-C15) + L-serine -> CMP + H+ + Phosphatidylserine (12-methyl-tetradecanoyl, anteiso-C15)  (cytosol)
   Genes: g.244739.CDS.2593

166. anteisopentadecanoyl-phosphatidylserine decarboxylase
   H+ + Phosphatidylserine (12-methyl-tetradecanoyl, anteiso-C15) -> CO2 + Phosphatidylethanolamine (12-methyl-tetradecanoyl, anteiso-C15)  (cytosol)
   Genes: g.244739.CDS.2237

167. Phospholipase A2 (phosphatidate, n-C18:1)
   H2O + 1,2-dioctadec-11-enoyl-sn-glycerol 3-phosphate -> 1-octadec-11-enoyl-sn-glycerol 3-phosphate + H+ + octadecenoate (n-C18:1)  (cytosol)
   Genes: g.244739.CDS.3149

168. Lysophospholipase L1 (2-acylglycerophosphotidate, n-C18:1)
   1-octadec-11-enoyl-sn-glycerol 3-phosphate + H2O -> Glycerol 3-phosphate + H+ + octadecenoate (n-C18:1)  (cytosol)
   Genes: g.244739.CDS.3559

169. Phosphatidylserine syntase (n-C18:1), EC 2.7.8.8
   CDP-1,2-dioctadec-11-enoylglycerol + L-serine -> CMP + H+ + phosphatidylserine (dioctadec-11-enoyl, n-C18:1)  (cytosol)
   Genes: g.244739.CDS.2593

170. Phosphatidylserine decarboxylase (n-C18:1), EC 4.1.1.65
   H+ + phosphatidylserine (dioctadec-11-enoyl, n-C18:1) -> CO2 + phosphatidylethanolamine (dioctadec-11-enoyl, n-C18:1)  (cytosol)
   Genes: g.244739.CDS.2237

171. Phospholipase A1 (phosphatidylethanolamine, n-C18:1)
   H2O + phosphatidylethanolamine (dioctadec-11-enoyl, n-C18:1) -> 2-Acyl-sn-glycero-3-phosphoethanolamine (n-C18:1) + H+ + octadecenoate (n-C18:1)  (cytosol)
   Genes: g.244739.CDS.3149

172. Lysophospholipase L2 (2-acylglycerophosphoethanolamine, n-C18:1)
   2-Acyl-sn-glycero-3-phosphoethanolamine (n-C18:1) + H2O -> sn-Glycero-3-phosphoethanolamine + H+ + octadecenoate (n-C18:1)  (cytosol)
   Genes: g.244739.CDS.3559

173. Phospholipase A2 (phosphatidylethanolamine, n-C18:1)
   H2O + phosphatidylethanolamine (dioctadec-11-enoyl, n-C18:1) -> 1-Acyl-sn-glycero-3-phosphoethanolamine (n-C18:1) + H+ + octadecenoate (n-C18:1)  (cytosol)
   Genes: g.244739.CDS.3149

174. Lysophospholipase L1 (2-acylglycerophosphoethanolamine, n-C18:1)
   1-Acyl-sn-glycero-3-phosphoethanolamine (n-C18:1) + H2O -> sn-Glycero-3-phosphoethanolamine + H+ + octadecenoate (n-C18:1)  (cytosol)
   Genes: g.244739.CDS.3559

175. Phospholipase A2 (phosphatidate, n-C18:0)
   H2O + 1,2-dioctadecanoyl-sn-glycerol 3-phosphate -> 1-octadecanoyl-sn-glycerol 3-phosphate + H+ + octadecanoate (n-C18:0)  (cytosol)
   Genes: g.244739.CDS.3149

176. 1-octadecanoyl-sn-glycerol 3-phosphate O-acyltransferase (n-C18:0), EC 2.3.1.51
   1-octadecanoyl-sn-glycerol 3-phosphate + Octadecanoyl-ACP (n-C18:0ACP) -> acyl carrier protein + 1,2-dioctadecanoyl-sn-glycerol 3-phosphate  (cytosol)
   Genes: g.244739.CDS.1967 or g.244739.CDS.4114 or g.244739.CDS.3980

177. Lysophospholipase L1 (2-acylglycerophosphotidate, n-C18:0)
   1-octadecanoyl-sn-glycerol 3-phosphate + H2O -> Glycerol 3-phosphate + H+ + octadecanoate (n-C18:0)  (cytosol)
   Genes: g.244739.CDS.3559

178. Phosphatidylserine syntase (n-C18:0), EC 2.7.8.8
   CDP-1,2-dioctadecanoylglycerol + L-serine -> CMP + H+ + phosphatidylserine (dioctadecanoyl, n-C18:0)  (cytosol)
   Genes: g.244739.CDS.2593

179. Phosphatidylserine decarboxylase (n-C18:0), EC 4.1.1.65
   H+ + phosphatidylserine (dioctadecanoyl, n-C18:0) -> CO2 + phosphatidylethanolamine (dioctadecanoyl, n-C18:0)  (cytosol)
   Genes: g.244739.CDS.2237

180. Phospholipase A2 (phosphatidate, n-C16:1)
   H2O + 1,2-dihexadec-9-enoyl-sn-glycerol 3-phosphate -> 1-hexadec-9-enoyl-sn-glycerol 3-phosphate + H+ + Hexadecenoate (n-C16:1)  (cytosol)
   Genes: g.244739.CDS.3149

181. Lysophospholipase L1 (2-acylglycerophosphotidate, n-C16:1)
   1-hexadec-9-enoyl-sn-glycerol 3-phosphate + H2O -> Glycerol 3-phosphate + H+ + Hexadecenoate (n-C16:1)  (cytosol)
   Genes: g.244739.CDS.3559

182. Phosphatidylserine syntase (n-C16:1), EC 2.7.8.8
   CDP-1,2-dihexadec-9-enoylglycerol + L-serine -> CMP + H+ + phosphatidylserine (dihexadec-9-enoyl, n-C16:1)  (cytosol)
   Genes: g.244739.CDS.2593

183. Phosphatidylserine decarboxylase (n-C16:1), EC 4.1.1.65
   H+ + phosphatidylserine (dihexadec-9-enoyl, n-C16:1) -> CO2 + phosphatidylethanolamine (dihexadec-9enoyl, n-C16:1)  (cytosol)
   Genes: g.244739.CDS.2237

184. Phospholipase A1 (phosphatidylethanolamine, n-C16:1)
   H2O + phosphatidylethanolamine (dihexadec-9enoyl, n-C16:1) -> 2-Acyl-sn-glycero-3-phosphoethanolamine (n-C16:1) + H+ + Hexadecenoate (n-C16:1)  (cytosol)
   Genes: g.244739.CDS.3149

185. Lysophospholipase L2 (2-acylglycerophosphoethanolamine, n-C16:1)
   2-Acyl-sn-glycero-3-phosphoethanolamine (n-C16:1) + H2O -> sn-Glycero-3-phosphoethanolamine + H+ + Hexadecenoate (n-C16:1)  (cytosol)
   Genes: g.244739.CDS.3559

186. Phospholipase A2 (phosphatidylethanolamine, n-C16:1)
   H2O + phosphatidylethanolamine (dihexadec-9enoyl, n-C16:1) -> 1-Acyl-sn-glycero-3-phosphoethanolamine (n-C16:1) + H+ + Hexadecenoate (n-C16:1)  (cytosol)
   Genes: g.244739.CDS.3149

187. Lysophospholipase L1 (2-acylglycerophosphoethanolamine, n-C16:1)
   1-Acyl-sn-glycero-3-phosphoethanolamine (n-C16:1) + H2O -> sn-Glycero-3-phosphoethanolamine + H+ + Hexadecenoate (n-C16:1)  (cytosol)
   Genes: g.244739.CDS.3559

188. Phospholipase A2 (phosphatidate, n-C16:0)
   H2O + 1,2-dihexadecanoyl-sn-glycerol 3-phosphate -> 1-hexadecanoyl-sn-glycerol 3-phosphate + H+ + Hexadecanoate (n-C16:0)  (cytosol)
   Genes: g.244739.CDS.3149

189. 1-hexadecanoyl-sn-glycerol 3-phosphate O-acyltransferase (n-C16:0), EC 2.3.1.51
   1-hexadecanoyl-sn-glycerol 3-phosphate + Palmitoyl-ACP (n-C16:0ACP) -> acyl carrier protein + 1,2-dihexadecanoyl-sn-glycerol 3-phosphate  (cytosol)
   Genes: g.244739.CDS.1967 or g.244739.CDS.4114 or g.244739.CDS.3980

190. Lysophospholipase L1 (2-acylglycerophosphotidate, n-C16:0)
   1-hexadecanoyl-sn-glycerol 3-phosphate + H2O -> Glycerol 3-phosphate + H+ + Hexadecanoate (n-C16:0)  (cytosol)
   Genes: g.244739.CDS.3559

191. Phosphatidylserine syntase (n-C16:0), EC 2.7.8.8
   CDP-1,2-dihexadecanoylglycerol + L-serine -> CMP + H+ + phosphatidylserine (dihexadecanoyl, n-C16:0)  (cytosol)
   Genes: g.244739.CDS.2593

192. Phosphatidylserine decarboxylase (n-C16:0), EC 4.1.1.65
   H+ + phosphatidylserine (dihexadecanoyl, n-C16:0) -> CO2 + phosphatidylethanolamine (dihexadecanoyl, n-C16:0)  (cytosol)
   Genes: g.244739.CDS.2237

193. Phospholipase A1 (phosphatidylethanolamine, n-C16:0), EC 3.1.1.32
   H2O + phosphatidylethanolamine (dihexadecanoyl, n-C16:0) -> 2-Acyl-sn-glycero-3-phosphoethanolamine (n-C16:0) + H+ + Hexadecanoate (n-C16:0)  (cytosol)
   Genes: g.244739.CDS.3149

194. Lysophospholipase L2 (2-acylglycerophosphoethanolamine, n-C16:0), EC 3.1.1.5
   2-Acyl-sn-glycero-3-phosphoethanolamine (n-C16:0) + H2O -> sn-Glycero-3-phosphoethanolamine + H+ + Hexadecanoate (n-C16:0)  (cytosol)
   Genes: g.244739.CDS.3559

195. Phospholipase A2 (phosphatidylethanolamine, n-C16:0)
   H2O + phosphatidylethanolamine (dihexadecanoyl, n-C16:0) -> 1-Acyl-sn-glycero-3-phosphoethanolamine (n-C16:0) + H+ + Hexadecanoate (n-C16:0)  (cytosol)
   Genes: g.244739.CDS.3149

196. Lysophospholipase L1 (2-acylglycerophosphoethanolamine, n-C16:0)
   1-Acyl-sn-glycero-3-phosphoethanolamine (n-C16:0) + H2O -> sn-Glycero-3-phosphoethanolamine + H+ + Hexadecanoate (n-C16:0)  (cytosol)
   Genes: g.244739.CDS.3559

197. Phospholipase A2 (phosphatidate, n-C14:1)
   H2O + 1,2-ditetradec-7-enoyl-sn-glycerol 3-phosphate -> 1-tetradec-7-enoyl-sn-glycerol 3-phosphate + H+ + tetradecenoate (n-C14:1)  (cytosol)
   Genes: g.244739.CDS.3149

198. Lysophospholipase L1 (2-acylglycerophosphotidate, n-C14:1)
   1-tetradec-7-enoyl-sn-glycerol 3-phosphate + H2O -> Glycerol 3-phosphate + H+ + tetradecenoate (n-C14:1)  (cytosol)
   Genes: g.244739.CDS.3559

199. Phosphatidylserine syntase (n-C14:1)
   CDP-1,2-ditetradec-7-enoylglycerol + L-serine -> CMP + H+ + phosphatidylserine (ditetradec-7-enoyl, n-C14:1)  (cytosol)
   Genes: g.244739.CDS.2593

200. Phosphatidylserine decarboxylase (n-C14:1)
   H+ + phosphatidylserine (ditetradec-7-enoyl, n-C14:1) -> CO2 + phosphatidylethanolamine (ditetradec-7-enoyl, n-C14:1)  (cytosol)
   Genes: g.244739.CDS.2237

201. Phospholipase A1 (phosphatidylethanolamine, n-C14:1)
   H2O + phosphatidylethanolamine (ditetradec-7-enoyl, n-C14:1) -> 2-Acyl-sn-glycero-3-phosphoethanolamine (n-C14:1) + H+ + tetradecenoate (n-C14:1)  (cytosol)
   Genes: g.244739.CDS.3149

202. Lysophospholipase L2 (2-acylglycerophosphoethanolamine, n-C14:1)
   2-Acyl-sn-glycero-3-phosphoethanolamine (n-C14:1) + H2O -> sn-Glycero-3-phosphoethanolamine + H+ + tetradecenoate (n-C14:1)  (cytosol)
   Genes: g.244739.CDS.3559

203. Phospholipase A2 (phosphatidylethanolamine, n-C14:1)
   H2O + phosphatidylethanolamine (ditetradec-7-enoyl, n-C14:1) -> 1-Acyl-sn-glycero-3-phosphoethanolamine (n-C14:1) + H+ + tetradecenoate (n-C14:1)  (cytosol)
   Genes: g.244739.CDS.3149

204. Lysophospholipase L1 (2-acylglycerophosphoethanolamine, n-C14:1)
   1-Acyl-sn-glycero-3-phosphoethanolamine (n-C14:1) + H2O -> sn-Glycero-3-phosphoethanolamine + H+ + tetradecenoate (n-C14:1)  (cytosol)
   Genes: g.244739.CDS.3559

205. Phospholipase A2 (phosphatidate, n-C12:0)
   H2O + 1,2-didodecanoyl-sn-glycerol 3-phosphate -> 1-acyl-sn-glycerol 3-phosphate(2-) + laurate + H+  (cytosol)
   Genes: g.244739.CDS.3149

206. Lysophospholipase L1 (2-acylglycerophosphotidate, n-C12:0)
   1-acyl-sn-glycerol 3-phosphate(2-) + H2O -> laurate + Glycerol 3-phosphate + H+  (cytosol)
   Genes: g.244739.CDS.3559

207. Phosphatidylserine syntase (n-C12:0), EC 2.7.8.8
   CDP-1,2-didodecanoylglycerol + L-serine -> CMP + H+ + phosphatidylserine (didodecanoyl, n-C12:0)  (cytosol)
   Genes: g.244739.CDS.2593

208. Phosphatidylserine decarboxylase (n-C12:0), EC 4.1.1.65
   H+ + phosphatidylserine (didodecanoyl, n-C12:0) -> CO2 + phosphatidylethanolamine (didodecanoyl, n-C12:0)  (cytosol)
   Genes: g.244739.CDS.2237

209. Phospholipase A1 (phosphatidylethanolamine, n-C12:0)
   H2O + phosphatidylethanolamine (didodecanoyl, n-C12:0) -> 2-Acyl-sn-glycero-3-phosphoethanolamine (n-C12:0) + laurate + H+  (cytosol)
   Genes: g.244739.CDS.3149

210. Lysophospholipase L2 (2-acylglycerophosphoethanolamine, n-C12:0)
   2-Acyl-sn-glycero-3-phosphoethanolamine (n-C12:0) + H2O -> laurate + sn-Glycero-3-phosphoethanolamine + H+  (cytosol)
   Genes: g.244739.CDS.3559

211. Phospholipase A2 (phosphatidylethanolamine, n-C12:0)
   H2O + phosphatidylethanolamine (didodecanoyl, n-C12:0) -> 1-Acyl-sn-glycero-3-phosphoethanolamine (n-C12:0) + laurate + H+  (cytosol)
   Genes: g.244739.CDS.3149

212. Lysophospholipase L1 (2-acylglycerophosphoethanolamine, n-C12:0)
   1-Acyl-sn-glycero-3-phosphoethanolamine (n-C12:0) + H2O -> laurate + sn-Glycero-3-phosphoethanolamine + H+  (cytosol)
   Genes: g.244739.CDS.3559

213. Phosphatidylserine syntase (n-C14:0)
   CDP-1,2-ditetradecanoylglycerol + L-serine -> CMP + H+ + phosphatidylserine (ditetradecanoyl, n-C14:0)  (cytosol)
   Genes: g.244739.CDS.2593

214. Phosphatidylserine decarboxylase (n-C14:0)
   H+ + phosphatidylserine (ditetradecanoyl, n-C14:0) -> CO2 + phosphatidylethanolamine (ditetradecanoyl, n-C14:0)  (cytosol)
   Genes: g.244739.CDS.2237

215. Phospholipase A1 (phosphatidylethanolamine, n-C14:0)
   H2O + phosphatidylethanolamine (ditetradecanoyl, n-C14:0) -> 2-Acyl-sn-glycero-3-phosphoethanolamine (n-C14:0) + H+ + tetradecanoate (n-C14:0)  (cytosol)
   Genes: g.244739.CDS.3149

216. Lysophospholipase L2 (2-acylglycerophosphoethanolamine, n-C14:0)
   2-Acyl-sn-glycero-3-phosphoethanolamine (n-C14:0) + H2O -> sn-Glycero-3-phosphoethanolamine + H+ + tetradecanoate (n-C14:0)  (cytosol)
   Genes: g.244739.CDS.3559

217. Phospholipase A2 (phosphatidylethanolamine, n-C14:0)
   H2O + phosphatidylethanolamine (ditetradecanoyl, n-C14:0) -> 1-Acyl-sn-glycero-3-phosphoethanolamine (n-C14:0) + H+ + tetradecanoate (n-C14:0)  (cytosol)
   Genes: g.244739.CDS.3149

218. Lysophospholipase L1 (2-acylglycerophosphoethanolamine, n-C14:0)
   1-Acyl-sn-glycero-3-phosphoethanolamine (n-C14:0) + H2O -> sn-Glycero-3-phosphoethanolamine + H+ + tetradecanoate (n-C14:0)  (cytosol)
   Genes: g.244739.CDS.3559

219. diacylglycerol kinase (n-C12:0)
   1,2-Diacyl-sn-glycerol (didodecanoyl, n-C12:0) + ATP -> ADP + H+ + 1,2-didodecanoyl-sn-glycerol 3-phosphate  (cytosol)
   Genes: g.244739.CDS.2764

220. diacylglycerol kinase (n-C14:0)
   1,2-Diacyl-sn-glycerol (ditetradecanoyl, n-C14:0) + ATP -> ADP + H+ + 1,2-ditetradecanoyl-sn-glycerol 3-phosphate  (cytosol)
   Genes: g.244739.CDS.2764

221. diacylglycerol kinase (n-C14:1)
   1,2-Diacyl-sn-glycerol (ditetradec-7-enoyl, n-C14:1) + ATP -> ADP + H+ + 1,2-ditetradec-7-enoyl-sn-glycerol 3-phosphate  (cytosol)
   Genes: g.244739.CDS.2764

222. diacylglycerol kinase (n-C16:0), EC 2.7.1.107
   1,2-Diacyl-sn-glycerol (dihexadecanoyl, n-C16:0) + ATP -> ADP + H+ + 1,2-dihexadecanoyl-sn-glycerol 3-phosphate  (cytosol)
   Genes: g.244739.CDS.2764

223. diacylglycerol kinase (n-C16:1)
   1,2-Diacyl-sn-glycerol (dihexadec-9-enoyl, n-C16:1) + ATP -> ADP + H+ + 1,2-dihexadec-9-enoyl-sn-glycerol 3-phosphate  (cytosol)
   Genes: g.244739.CDS.2764

224. diacylglycerol kinase (n-C18:0)
   1,2-Diacyl-sn-glycerol (dioctadecanoyl, n-C18:0) + ATP -> ADP + H+ + 1,2-dioctadecanoyl-sn-glycerol 3-phosphate  (cytosol)
   Genes: g.244739.CDS.2764

225. diacylglycerol kinase (n-C18:1)
   1,2-Diacyl-sn-glycerol (dioctadec-11-enoyl, n-C18:1) + ATP -> ADP + H+ + 1,2-dioctadec-11-enoyl-sn-glycerol 3-phosphate  (cytosol)
   Genes: g.244739.CDS.2764

226. Glycerophosphodiester Phosphodiesterase (Glycerophosphocholine), EC 3.1.4.2, 3.1.4.46
   sn-Glycero-3-phosphocholine + H2O -> Choline + Glycerol 3-phosphate + H+  (cytosol)
   Genes: g.244739.CDS.2985 or g.244739.CDS.2647

227. anteisoheptadecanoyl-Diacylglycerol kinase
   1,2-Dianteisoheptadecanoyl-sn-glycerol + ATP -> ADP + H+ + 1,2-dianteisoheptadecanoyl-sn-glycerol 3-phosphate (14-methyl-hexadecanoyl, anteiso-C17)  (cytosol)
   Genes: g.244739.CDS.2764

228. anteisopentadecanoyl-Diacylglycerol kinase
   1,2-Dianteisopentadecanoyl-sn-glycerol + ATP -> ADP + H+ + 1,2-dianteisopentadecanoyl-sn-glycerol 3-phosphate (12-methyl-tetradecanoyl, anteiso-C15)  (cytosol)
   Genes: g.244739.CDS.2764

229. isoheptadecanoyl-Diacylglycerol kinase
   1,2-Diisoheptadecanoyl-sn-glycerol + ATP -> ADP + H+ + 1,2-diisoheptadecanoyl-sn-glycerol 3-phosphate (15-methyl-hexadecanoyl, iso-C17)  (cytosol)
   Genes: g.244739.CDS.2764

230. isohexadecanoyl-Diacylglycerol kinase
   1,2-Diisohexadecanoyl-sn-glycerol + ATP -> ADP + H+ + 1,2-diisohexadecanoyl-sn-glycerol 3-phosphate (14-methyl-pentadecanoyl, iso-C16)  (cytosol)
   Genes: g.244739.CDS.2764

231. isopentadecanoyl-Diacylglycerol kinase
   1,2-Diisopentadecanoyl-sn-glycerol + ATP -> ADP + H+ + 1,2-diisopentadecanoyl-sn-glycerol 3-phosphate (13-methyl-tetradecanoyl, iso-C15)  (cytosol)
   Genes: g.244739.CDS.2764

232. isotetradecanoyl-Diacylglycerol kinase
   1,2-Diisotetradecanoyl-sn-glycerol + ATP -> ADP + H+ + 1,2-diisotetradecanoyl-sn-glycerol 3-phosphate (12-methyl-tridecanoyl, iso-C14)  (cytosol)
   Genes: g.244739.CDS.2764

233. Lysophospholipase L2 (2-acylglycerophosphoethanolamine, n-C18:0), EC 3.1.1.5
   2-Acyl-sn-glycero-3-phosphoethanolamine (n-C18:0) + H2O -> sn-Glycero-3-phosphoethanolamine + H+ + octadecanoate (n-C18:0)  (cytosol)
   Genes: g.244739.CDS.3559

234. Phosphoethanolamine Cytidyltransferase, EC 2.7.7.14
   CTP + O-phosphonatoethanaminium(1-) + H+ -> CDP-ethanolamine(1-) + Diphosphate  (cytosol)
   Genes: g.244739.CDS.3496